One subsystem of Imatm1 (ssbio/Alveolar-Macrophage), a genome-scale metabolic model of Homo sapiens: 3 reactions and 3 genes.

1. MAR02921, EC 2.3.1.21
   (9Z,12Z,15Z,18Z,21Z)-tetracosapentaenoyl-CoA + L-carnitine <=> (9Z,12Z,15Z,18Z,21Z)-tetracosapentaenoylcarnitine + CoA  (cytosol)
   Genes: CPT1A or CPT1C or CPT1B

2. MAR02924, EC 2.3.1.21
   (9Z,12Z,15Z,18Z)-tetracosatetraenoyl-CoA + L-carnitine <=> (9Z,12Z,15Z,18Z)-tetracosatetraenoylcarnitine + CoA  (cytosol)
   Genes: CPT1A or CPT1C or CPT1B

3. MAR02927, EC 2.3.1.21
   (6Z,9Z,12Z,15Z,18Z)-tetracosapentaenoyl-CoA + L-carnitine <=> (6Z,9Z,12Z,15Z,18Z)-tetracosapentaenoylcarnitine + CoA  (cytosol)
   Genes: CPT1A or CPT1C or CPT1B

Genes: CPT1A, CPT1C, CPT1B

Subsystem: Carnitine shuttle (endoplasmic reticular)